Pathway: Carotenoid biosynthesis - Bradyrhizobium sp. Ash2021
KEGG pathway braa00906
Organism: Bradyrhizobium sp. Ash2021 (Prokaryotes > Bacteria > Alphaproteobacteria > Bradyrhizobium)
Genes are placed on KEGG's reference pathway by orthology. The organism may not use every step.
Only part of this genome's gene assignments is listed here.
Class: Metabolism > Metabolism of terpenoids and polyketides

Reactions
  Geranylgeranyl diphosphate => Prephytoene diphosphate. 2 Geranylgeranyl diphosphate <=> Diphosphate + Prephytoene diphosphate (R02065, EC 2.5.1.32). Catalysed by 15-cis-phytoene synthase: NL528_24460.
  Prephytoene diphosphate => 15-cis-Phytoene. Prephytoene diphosphate <=> Diphosphate + 15-cis-Phytoene (R04218, EC 2.5.1.32). Catalysed by 15-cis-phytoene synthase: NL528_24460.
  4,4'-Diaponeurosporen-4-al => 4,4'-Diaponeurosporenic acid. 4,4'-Diaponeurosporen-4-al + Reduced acceptor + Oxygen <=> 4,4'-Diaponeurosporenic acid + Acceptor + H2O (R09728, EC 1.2.99.-). Catalysed by 4,4'-diapolycopenoate synthase / 4,4'-diaponeurosporenal dehydrogenase: NL528_09015, NL528_37235.
  Prephytoene diphosphate => 15-cis-Phytoene. Prephytoene diphosphate <=> all-trans-Phytoene + Diphosphate (R07270, EC 2.5.1.32). Catalysed by 15-cis-phytoene synthase: NL528_24460.
  4,4'-Diapolycopenedial => 4,4'-Diapolycopene-4,4'-dioate. 4,4'-Diapolycopenedial + 2 H2O + 2 Acceptor <=> 4,4'-Diapolycopene-4,4'-dioate + 2 Reduced acceptor (R11914, EC 1.2.99.10). Catalysed by 4,4'-diapolycopenoate synthase / 4,4'-diaponeurosporenal dehydrogenase: NL528_09015, NL528_37235.
